Lysine biosynthesis in Streptococcus mitis
Subsystem of 28037.232 (emmamglass/Bacterial_Pathogens_GENRE_Database), a genome-scale metabolic model of Streptococcus mitis. It holds 12 reactions and 14 genes.
The model file names no subsystems; reactions are grouped by the subsystem or pathway that their identifiers have in BiGG, VMH, KEGG or MetaCyc, so a group may be only a fragment of its pathway.
Gene identifiers with a prefix, such as smb:smi_1943, appear to be sequence matches in KEGG and can belong to other species.

reaction | equation | compartment | EC | gene rule | PMID
rxn01973_c: N-Succinyl-LL-2,6-diaminoheptanedioate amidohydrolase | N-Succinyl-L-2,6-diaminopimelate + H2O <=> Succinate + LL-2,6-Diaminopimelate | cytosol | 3.5.1.18 | smb:smi_1943 or stc:str1127 | -
rxn01972_c: N6-Acetyl-LL-2,6-diaminoheptanedioate amidohydrolase | N-acetyl-LL-2,6-diaminopimelate + H2O <=> LL-2,6-Diaminopimelate + Acetate | cytosol | 3.5.1.47 | stv:V470_00665 | -
rxn27789_c: DAPE | LL-2,6-Diaminopimelate <=> meso-2,6-Diaminopimelate | cytosol | 5.1.1.7 | - | -
rxn02011_c: Udp-N-Acetylmuramoyl-L-Alanyl-D-Glutamate:(L)-Meso-2,6-Diaminoheptanedioate Gamma-Ligase (Adp-Forming) | meso-2,6-Diaminopimelate + ATP + UDP-N-acetylmuramoyl-L-alanyl-D-glutamate => UDP-N-acetylmuramoyl-L-alanyl-D-gamma-glutamyl-meso-2-6-diaminopimelate + ADP + Phosphate + H+ | cytosol | 6.3.2.13 | smur:BWP33_05770 | -
rxn13914_c: UDP-N-acetylmuramoyl-L-alanyl-D-glutamyl-meso-2,6-diaminopimeloyl-D-alanyl-D-alanine synthetase | Ala-Ala + UDP-N-acetylmuramoyl-L-alanyl-D-gamma-glutamyl-meso-2-6-diaminopimelate + ATP <=> ADP + Phosphate + H+ + UDP-N-acetylmuramoyl-L-alanyl-D-glutamyl-6-carboxy-L-lysyl-D-alanyl- D-alanine | cytosol | 6.3.2.10, 6.3.2.15 | slac:SKTS_14590 or halk:CUU95_12670 or stv:V470_02590 | -
rxn27788_c: DAP-decarboxylase | H+ + meso-2,6-Diaminopimelate => CO2 + L-Lysine | cytosol | 4.1.1.20 | sgw:D7D53_07625 | -
rxn00510_c: N6-(L-1,3-Dicarboxypropyl)-L-Lysine:Nad+ Oxidoreductase (L-Lysine-Forming) | Saccharopine + H2O + NAD <=> NADH + 2-Oxoglutarate + L-Lysine + H+ | cytosol | 1.5.1.7 | sne:SPN23F08430 | -
rxn03086_c: Acetyl-L,L-diaminopimelate aminotransferase | N-acetyl-LL-2,6-diaminopimelate + 2-Oxoglutarate <=> L-2-Acetamido-6-oxopimelate + L-Glutamate | cytosol | 2.6.1.- | snm:SP70585_0095 | -
rxn17384_c: 2-Aminoadipic Aminotransferase | L-2-Aminoadipate + 2-Oxoglutarate <=> 2-Oxoadipate + L-Glutamate | cytosol | 2.6.1.39 | cbv:U729_3043 or cthd:CDO33_18285 | -
rxn03031_c: Succinyl-Coa:2,3,4,5-Tetrahydropyridine-2,6-Dicarboxylate N-Succinyltransferase | tetrahydrodipicolinate + H2O + Succinyl-CoA <=> N-Succinyl-L-2-amino-6-oxopimelate + CoA | cytosol | 2.3.1.117 | sgw:D7D53_08120 | -
rxn27816_c: (S)-2,3,4,5-tetrahydropyridine-2,6-dicarboxylate:NAD(P)+ oxidoreductase | NAD + tetrahydrodipicolinate <=> Dihydrodipicolinate + NADH + H+ | cytosol | 1.3.1.26 | spn:SP_1555 | -
rxn27815_c: (S)-2,3,4,5-tetrahydropyridine-2,6-dicarboxylate:NAD(P)+ oxidoreductase | NADP + tetrahydrodipicolinate <=> NADPH + H+ + Dihydrodipicolinate | cytosol | 1.3.1.26 | spn:SP_1555 | -

Genes: smb:smi_1943, stc:str1127, snm:SP70585_0095, slac:SKTS_14590, halk:CUU95_12670, stv:V470_02590, cbv:U729_3043, cthd:CDO33_18285, smur:BWP33_05770, sne:SPN23F08430, sgw:D7D53_08120, stv:V470_00665, sgw:D7D53_07625, spn:SP_1555